Transport in Ectopseudomonas mendocina ymp
Subsystem of KBase model GCF_000016565.1, a genome-scale metabolic model of Ectopseudomonas mendocina ymp. It holds 68 reactions and 72 genes.
The model file names no subsystems; reactions are grouped by the subsystem or pathway that their identifiers have in BiGG, VMH, KEGG or MetaCyc, so a group may be only a fragment of its pathway.

1. Transport of dicarboxylates, extracellular, EC 2.A.56.-.-
   H+ [extracellular space] + Fumarate [extracellular space] <=> H+ [cytosol] + Fumarate [cytosol]
   Genes: PMEN_RS12245 and PMEN_RS01075 and PMEN_RS21635 and PMEN_RS20390 and PMEN_RS03345

2. Transport of succinate, extracellular, EC 2.A.56.-.-
   Succinate [extracellular space] + H+ [extracellular space] <=> Succinate [cytosol] + H+ [cytosol]
   Genes: PMEN_RS12245 and PMEN_RS01075 and PMEN_RS21635 and PMEN_RS20390 and PMEN_RS03345

3. L-methionine R-oxide transport via ABC system
   H2O [cytosol] + ATP [cytosol] + L-methionine R-oxide [extracellular space] => ADP [cytosol] + Phosphate [cytosol] + H+ [cytosol] + L-methionine R-oxide [cytosol]
   Genes: PMEN_RS11930 and PMEN_RS11920 and PMEN_RS22700 and PMEN_RS22705

4. Lead (Pb+2) ABC transporter
   H2O [cytosol] + ATP [cytosol] + Pb [cytosol] => ADP [cytosol] + Phosphate [cytosol] + H+ [cytosol] + Pb [extracellular space]
   Genes: PMEN_RS21275 and PMEN_RS04085 and PMEN_RS11255

5. oligopeptide-transporting ATPase, EC 3.6.3.23, 3.A.1.5.-
   H2O [cytosol] + ATP [cytosol] + L-alanylglycine [extracellular space] => ADP [cytosol] + Phosphate [cytosol] + H+ [cytosol] + L-alanylglycine [cytosol]
   Genes: PMEN_RS10405 or (PMEN_RS04185 and PMEN_RS04200 and PMEN_RS04205 and PMEN_RS22030)

6. Dipeptide transport via ABC system (ala-thr), EC 3.A.1.5.-
   H2O [cytosol] + ATP [cytosol] + ala-L-Thr-L [extracellular space] => ADP [cytosol] + Phosphate [cytosol] + H+ [cytosol] + ala-L-Thr-L [cytosol]
   Genes: PMEN_RS10405 or (PMEN_RS22030 and PMEN_RS04200 and PMEN_RS04205 and PMEN_RS04185)

7. phosphate ABC transporter permease protein
   PPi [cytosol] + H+ [cytosol] => PPi [extracellular space] + H+ [extracellular space]
   Genes: PMEN_RS01765

8. Transport of putrescine, extracellular
   H+ [extracellular space] + Putrescine [extracellular space] => H+ [cytosol] + Putrescine [cytosol]
   Genes: PMEN_RS16395

9. Dipeptide transport via ABC system (ala-glu), EC 3.A.1.5.-
   H2O [cytosol] + ATP [cytosol] + ala-L-glu-L [extracellular space] => ADP [cytosol] + Phosphate [cytosol] + H+ [cytosol] + ala-L-glu-L [cytosol]
   Genes: PMEN_RS10405 or (PMEN_RS22030 and PMEN_RS04200 and PMEN_RS04205 and PMEN_RS04185)

10. salicin transport via PEP:Pyr PTS
   Phosphoenolpyruvate [cytosol] + Salicin [extracellular space] <=> Pyruvate [cytosol] + Salicin-6P [cytosol]
   Genes: PMEN_RS03910

11. Branched chain amino acid:H+ symporter (Leucine)
   H+ [extracellular space] + L-Leucine [extracellular space] <=> H+ [cytosol] + L-Leucine [cytosol]
   Genes: PMEN_RS12605 or PMEN_RS16595

12. oligopeptide-transporting ATPase, EC 3.6.3.23, 3.A.1.5.-
   H2O [cytosol] + ATP [cytosol] + Cys-Gly [extracellular space] => ADP [cytosol] + Phosphate [cytosol] + H+ [cytosol] + Cys-Gly [cytosol]
   Genes: PMEN_RS10405 or (PMEN_RS04185 and PMEN_RS04200 and PMEN_RS04205 and PMEN_RS22030)

13. transport of (r)-3-hydroxybutanoate [extraorganism-cytosol](passive)
   (R)-3-Hydroxybutanoate [extracellular space] <=> (R)-3-Hydroxybutanoate [cytosol]
   Genes: PMEN_RS20400 and PMEN_RS12885 and PMEN_RS02080

14. Ammonia transport via diffusion
   NH3 [extracellular space] <=> NH3 [cytosol]
   Genes: PMEN_RS15170 and PMEN_RS01305 and PMEN_RS17405

15. hexanesulfonate transport via ABC system
   H2O [cytosol] + ATP [cytosol] + hexanesulfonate [extracellular space] => ADP [cytosol] + Phosphate [cytosol] + H+ [cytosol] + hexanesulfonate [cytosol]
   Genes: PMEN_RS21805 and PMEN_RS21765 and PMEN_RS21775 and PMEN_RS21800 and PMEN_RS21760

16. oligopeptide-transporting ATPase, EC 3.6.3.23, 3.A.1.5.-
   H2O [cytosol] + ATP [cytosol] + Gly-Met [extracellular space] => ADP [cytosol] + Phosphate [cytosol] + H+ [cytosol] + Gly-Met [cytosol]
   Genes: PMEN_RS10405 or (PMEN_RS04200 and PMEN_RS22030 and PMEN_RS04185 and PMEN_RS04205)

17. cytochrome oxidase bo3 (ubiquinol-8: 2.5 protons)
   0.5 O2 [cytosol] + 2.5 H+ [cytosol] + Ubiquinol-8 [cytosol] => H2O [cytosol] + 2.5 H+ [extracellular space] + Ubiquinone-8 [cytosol]
   Genes: (PMEN_RS03700 and PMEN_RS03705) or PMEN_RS12650 or (PMEN_RS04495 and PMEN_RS04500)

18. Hexadecanoate transport via proton symport
   H+ [extracellular space] + Palmitate [extracellular space] <=> H+ [cytosol] + Palmitate [cytosol]
   Genes: PMEN_RS08875 and PMEN_RS06450 and PMEN_RS12785

19. oligopeptide-transporting ATPase, EC 3.6.3.23, 3.A.1.5.-
   H2O [cytosol] + ATP [cytosol] + ala-L-asp-L [extracellular space] => ADP [cytosol] + Phosphate [cytosol] + H+ [cytosol] + ala-L-asp-L [cytosol]
   Genes: PMEN_RS10405 or (PMEN_RS22030 and PMEN_RS04200 and PMEN_RS04205 and PMEN_RS04185)

20. Branched chain amino acid:H+ symporter (Isoleucine)
   H+ [extracellular space] + L-Isoleucine [extracellular space] <=> H+ [cytosol] + L-Isoleucine [cytosol]
   Genes: PMEN_RS12605 or PMEN_RS16595

21. Gly-Phe ABC transporters, EC 3.A.1.5.-
   H2O [cytosol] + ATP [cytosol] + Gly-Phe [extracellular space] => ADP [cytosol] + Phosphate [cytosol] + H+ [cytosol] + Gly-Phe [cytosol]
   Genes: PMEN_RS10405 or (PMEN_RS04200 and PMEN_RS22030 and PMEN_RS04185 and PMEN_RS04205)

22. ferrichrome transport via ABC system
   H2O [cytosol] + ATP [cytosol] + Ferrichrome [extracellular space] => ADP [cytosol] + Phosphate [cytosol] + H+ [cytosol] + Ferrichrome [cytosol]
   Genes: PMEN_RS18950 and PMEN_RS14430 and PMEN_RS03975

23. Gly-Cys ABC transporters, EC 3.A.1.5.-
   H2O [cytosol] + ATP [cytosol] + Gly-Cys [extracellular space] => ADP [cytosol] + Phosphate [cytosol] + H+ [cytosol] + Gly-Cys [cytosol]
   Genes: PMEN_RS10405 or (PMEN_RS04185 and PMEN_RS04200 and PMEN_RS04205 and PMEN_RS22030)

24. Xanthine ion-coupled transport, EC 2.A.40.-.-
   H+ [extracellular space] + XAN [extracellular space] <=> H+ [cytosol] + XAN [cytosol]
   Genes: PMEN_RS18605 and PMEN_RS13940

25. oligopeptide-transporting ATPase, EC 3.6.3.23, 3.A.1.5.-
   H2O [cytosol] + ATP [cytosol] + Gly-Gln [extracellular space] => ADP [cytosol] + Phosphate [cytosol] + H+ [cytosol] + Gly-Gln [cytosol]
   Genes: PMEN_RS10405 or (PMEN_RS22030 and PMEN_RS04200 and PMEN_RS04205 and PMEN_RS04185)

26. iron (III) dicitrate transport via ABC system
   H2O [cytosol] + ATP [cytosol] + 2 Citrate [extracellular space] + fe3 [extracellular space] => ADP [cytosol] + Phosphate [cytosol] + H+ [cytosol] + 2 Citrate [cytosol] + fe3 [cytosol]
   Genes: PMEN_RS03970

27. ATP phosphohydrolase (vitamin B12-importing), EC 3.6.3.33
   H2O [cytosol] + ATP [cytosol] + Vitamin B12r [extracellular space] => ADP [cytosol] + Phosphate [cytosol] + H+ [cytosol] + Vitamin B12r [cytosol]
   Genes: PMEN_RS19345

28. Arsenate transporter
   Arsenate [cytosol] => Arsenate [extracellular space]
   Genes: PMEN_RS17780

29. Inorganic phosphate transporter, EC 2.A.20.-.-
   Phosphate [cytosol] + H+ [cytosol] => Phosphate [extracellular space] + H+ [extracellular space]
   Genes: PMEN_RS01765

30. Alanine-Sodium symporter
   L-Alanine [extracellular space] + Na+ [extracellular space] <=> L-Alanine [cytosol] + Na+ [cytosol]
   Genes: PMEN_RS02055

31. Gly-Try ABC transporters, EC 3.A.1.5.-
   H2O [cytosol] + ATP [cytosol] + Gly-Tyr [extracellular space] => ADP [cytosol] + Phosphate [cytosol] + H+ [cytosol] + Gly-Tyr [cytosol]
   Genes: PMEN_RS10405 or (PMEN_RS04185 and PMEN_RS04200 and PMEN_RS04205 and PMEN_RS22030)

32. Proton sodium antiport
   H+ [cytosol] + Na+ [extracellular space] <=> H+ [extracellular space] + Na+ [cytosol]
   Genes: PMEN_RS06005 or PMEN_RS19525 or (PMEN_RS17755 and PMEN_RS19525)

33. Tetradecanoate transport via proton symport
   H+ [extracellular space] + Myristic acid [extracellular space] <=> H+ [cytosol] + Myristic acid [cytosol]
   Genes: PMEN_RS08875 and PMEN_RS06450 and PMEN_RS12785

34. D-glucarate transport via proton symport, reversible, EC 2.A.3.1.-
   H+ [extracellular space] + D-Glucarate [extracellular space] <=> H+ [cytosol] + D-Glucarate [cytosol]
   Genes: PMEN_RS06090

35. cobalt transport in/out via permease (no H+)
   Co2+ [cytosol] <=> Co2+ [extracellular space]
   Genes: PMEN_RS10555

36. L-methionine S-oxide transport via ABC system
   H2O [cytosol] + ATP [cytosol] + L-Methionine S-oxide [extracellular space] => ADP [cytosol] + Phosphate [cytosol] + H+ [cytosol] + L-Methionine S-oxide [cytosol]
   Genes: PMEN_RS11930 and PMEN_RS11920 and PMEN_RS22700 and PMEN_RS22705

37. oligopeptide-transporting ATPase, EC 3.6.3.23, 3.A.1.5.-
   H2O [cytosol] + ATP [cytosol] + Ala-Leu [extracellular space] => ADP [cytosol] + Phosphate [cytosol] + H+ [cytosol] + Ala-Leu [cytosol]
   Genes: PMEN_RS10405 or (PMEN_RS04185 and PMEN_RS04200 and PMEN_RS04205 and PMEN_RS22030)

38. nitrate-transporting ATPase, EC 3.6.3.26, 7.3.2.e
   H2O [cytosol] + ATP [cytosol] + Nitrate [extracellular space] => ADP [cytosol] + Phosphate [cytosol] + H+ [cytosol] + Nitrate [cytosol]
   Genes: PMEN_RS21820 and PMEN_RS21810

39. nitrate transport in via proton symport
   H+ [extracellular space] + Nitrate [extracellular space] <=> H+ [cytosol] + Nitrate [cytosol]
   Genes: PMEN_RS10605

40. cysteate transport via ABC system
   H2O [cytosol] + ATP [cytosol] + L-Cysteate [extracellular space] => ADP [cytosol] + Phosphate [cytosol] + H+ [cytosol] + L-Cysteate [cytosol]
   Genes: PMEN_RS21805 and PMEN_RS21765 and PMEN_RS21775 and PMEN_RS21800 and PMEN_RS21760

41. oligopeptide-transporting ATPase, EC 3.6.3.23
   H2O [cytosol] + ATP [cytosol] + gly-asp-L [extracellular space] => ADP [cytosol] + Phosphate [cytosol] + H+ [cytosol] + gly-asp-L [cytosol]
   Genes: PMEN_RS10405 or (PMEN_RS04185 and PMEN_RS04200 and PMEN_RS04205 and PMEN_RS22030)

42. Fe(III)dicitrate-ABC transport, EC 3.6.3.34, 7.2.2.r
   H2O [cytosol] + ATP [cytosol] + Fe(III)dicitrate [extracellular space] => ADP [cytosol] + Phosphate [cytosol] + H+ [cytosol] + Fe(III)dicitrate [cytosol]
   Genes: PMEN_RS03970

43. MOPS transport via ABC system
   H2O [cytosol] + ATP [cytosol] + MOPS [extracellular space] => ADP [cytosol] + Phosphate [cytosol] + H+ [cytosol] + MOPS [cytosol]
   Genes: PMEN_RS21805 and PMEN_RS21765 and PMEN_RS21775 and PMEN_RS21800 and PMEN_RS21760

44. Hypoxanthine ion-coupled transport
   H+ [extracellular space] + HYXN [extracellular space] <=> H+ [cytosol] + HYXN [cytosol]
   Genes: PMEN_RS04140 and PMEN_RS13910

45. Dipeptide transport via ABC system (gly-pro-L), EC 3.A.1.5.-
   H2O [cytosol] + ATP [cytosol] + gly-pro-L [extracellular space] => ADP [cytosol] + Phosphate [cytosol] + H+ [cytosol] + gly-pro-L [cytosol]
   Genes: PMEN_RS10405 or (PMEN_RS04185 and PMEN_RS04200 and PMEN_RS04205 and PMEN_RS22030)

46. sulfate transport in via proton symport, EC 2.A.53.-.-
   Sulfate [extracellular space] + H+ [extracellular space] <=> Sulfate [cytosol] + H+ [cytosol]
   Genes: PMEN_RS00305

47. cytochrome-c oxidase (H+/e- = 2), EC 1.9.3.1
   0.5 O2 [cytosol] + 6 H+ [cytosol] + 2 Cytochrome c2+ [cytosol] <=> H2O [cytosol] + 4 H+ [extracellular space] + 2 Cytochrome c3+ [cytosol]
   Genes: PMEN_RS11430 and PMEN_RS00710 and PMEN_RS00700 and PMEN_RS11435 and PMEN_RS00695

48. Gly-Leu ABC transporters, EC 3.A.1.5.-
   H2O [cytosol] + ATP [cytosol] + Gly-Leu [extracellular space] => ADP [cytosol] + Phosphate [cytosol] + H+ [cytosol] + Gly-Leu [cytosol]
   Genes: PMEN_RS10405 or (PMEN_RS04200 and PMEN_RS22030 and PMEN_RS04185 and PMEN_RS04205)

49. O2 transport via diffusion
   O2 [extracellular space] <=> O2 [cytosol]

50. Vitamin ABC transport
   H2O [cytosol] + ATP [cytosol] + Vitamin B12 [extracellular space] => ADP [cytosol] + Phosphate [cytosol] + H+ [cytosol] + Vitamin B12 [cytosol]
   Genes: PMEN_RS19345

51. choline transport via proton symport
   H+ [extracellular space] + Choline [extracellular space] <=> H+ [cytosol] + Choline [cytosol]
   Genes: PMEN_RS22940 and PMEN_RS22920 and PMEN_RS17275

52. Dipeptide transport via ABC system (gly-glu)
   H2O [cytosol] + ATP [cytosol] + gly-glu-L [extracellular space] => ADP [cytosol] + Phosphate [cytosol] + H+ [cytosol] + gly-glu-L [cytosol]
   Genes: PMEN_RS10405 or (PMEN_RS04200 and PMEN_RS22030 and PMEN_RS04185 and PMEN_RS04205)

53. L-valine transport in via proton symport
   H+ [extracellular space] + L-Valine [extracellular space] <=> H+ [cytosol] + L-Valine [cytosol]
   Genes: PMEN_RS12605 or PMEN_RS16595

54. oligopeptide-transporting ATPase, EC 3.6.3.23, 3.A.1.5.-
   H2O [cytosol] + ATP [cytosol] + Ala-Gln [extracellular space] => ADP [cytosol] + Phosphate [cytosol] + H+ [cytosol] + Ala-Gln [cytosol]
   Genes: PMEN_RS10405 or (PMEN_RS04185 and PMEN_RS04200 and PMEN_RS04205 and PMEN_RS22030)

55. Uracil permease, EC 2.A.40.-.-
   H+ [extracellular space] + Uracil [extracellular space] <=> H+ [cytosol] + Uracil [cytosol]
   Genes: PMEN_RS04705

56. Dipeptide transport via ABC system (met-ala), EC 3.A.1.5.-
   H2O [cytosol] + ATP [cytosol] + met-L-ala-L [extracellular space] => ADP [cytosol] + Phosphate [cytosol] + H+ [cytosol] + met-L-ala-L [cytosol]
   Genes: PMEN_RS10405 or (PMEN_RS04200 and PMEN_RS22030 and PMEN_RS04185 and PMEN_RS04205)

57. Dipeptide transport via ABC system (gly-asn), EC 3.A.1.5.-
   H2O [cytosol] + ATP [cytosol] + gly-asn-L [extracellular space] => ADP [cytosol] + Phosphate [cytosol] + H+ [cytosol] + gly-asn-L [cytosol]
   Genes: PMEN_RS10405 or (PMEN_RS04185 and PMEN_RS04200 and PMEN_RS04205 and PMEN_RS22030)

58. Octadecanoate transport via proton symport
   H+ [extracellular space] + ocdca [extracellular space] <=> H+ [cytosol] + ocdca [cytosol]
   Genes: PMEN_RS08875 and PMEN_RS06450 and PMEN_RS12785

59. oligopeptide-transporting ATPase, EC 3.6.3.23, 3.A.1.5.-
   H2O [cytosol] + ATP [cytosol] + Ala-His [extracellular space] => ADP [cytosol] + Phosphate [cytosol] + H+ [cytosol] + Ala-His [cytosol]
   Genes: PMEN_RS10405 or (PMEN_RS04185 and PMEN_RS04200 and PMEN_RS04205 and PMEN_RS22030)

60. CO2 transporter via diffusion
   CO2 [extracellular space] <=> CO2 [cytosol]

61. chlorideion transport out via diffusion
   Cl- [extracellular space] => Cl- [cytosol]

62. transport of 4-hydroxybenzyl alcohol [extraorganism-cytosol](passive)
   4-Hydroxy-benzylalcohol [cytosol] => 4-Hydroxy-benzylalcohol [extracellular space]

63. Copper transport via ABC system
   H2O [cytosol] + ATP [cytosol] + Cu2+ [extracellular space] => ADP [cytosol] + Phosphate [cytosol] + Cu2+ [cytosol] + H+ [cytosol]
   Genes: PMEN_RS21275 and PMEN_RS04085 and PMEN_RS11255 and PMEN_RS13160

64. Copper-transporting ATPase, EC 3.6.3.-, 3.6.3.4, 3.A.3.-.-
   H2O [cytosol] + ATP [cytosol] + Cu2+ [cytosol] => ADP [cytosol] + Phosphate [cytosol] + Cu2+ [extracellular space] + H+ [cytosol]
   Genes: PMEN_RS21275 and PMEN_RS13160 and PMEN_RS11255 and PMEN_RS04085

65. Mg2+-importing ATPase, EC 3.6.3.2, 7.2.2.m
   H2O [cytosol] + ATP [cytosol] + Mg [extracellular space] => ADP [cytosol] + Phosphate [cytosol] + H+ [cytosol] + Mg [cytosol]

66. magnesium transport in/out via permease (no H+), EC 1.A.35.-.-
   Mg [cytosol] <=> Mg [extracellular space]
   Genes: PMEN_RS10555

67. EX_pro_L_e
   L-Proline [cytosol] <=> L-Proline [extracellular space]
   Genes: PMEN_RS23080

68. L-proline transport in via proton symport
   H+ [extracellular space] + L-Proline [extracellular space] <=> H+ [cytosol] + L-Proline [cytosol]
   Genes: PMEN_RS23080

Genes: PMEN_RS12245, PMEN_RS01075, PMEN_RS21635, PMEN_RS20390, PMEN_RS03345, PMEN_RS11930, PMEN_RS11920, PMEN_RS22700, PMEN_RS22705, PMEN_RS21275, PMEN_RS04085, PMEN_RS11255, PMEN_RS10405, PMEN_RS04185, PMEN_RS04200, PMEN_RS04205, PMEN_RS22030, PMEN_RS01765, PMEN_RS16395, PMEN_RS03910, PMEN_RS13160, PMEN_RS12605, PMEN_RS16595, PMEN_RS20400, PMEN_RS12885, PMEN_RS02080, PMEN_RS15170, PMEN_RS01305, PMEN_RS17405, PMEN_RS21805, PMEN_RS21765, PMEN_RS21775, PMEN_RS21800, PMEN_RS21760, PMEN_RS03700, PMEN_RS03705, PMEN_RS12650, PMEN_RS04495, PMEN_RS04500, PMEN_RS08875, PMEN_RS06450, PMEN_RS12785, PMEN_RS18950, PMEN_RS14430, PMEN_RS03975, PMEN_RS18605, PMEN_RS13940, PMEN_RS03970, PMEN_RS19345, PMEN_RS17780, PMEN_RS02055, PMEN_RS23080, PMEN_RS06005, PMEN_RS19525, PMEN_RS17755, PMEN_RS06090, PMEN_RS10555, PMEN_RS21820, PMEN_RS21810, PMEN_RS10605, PMEN_RS04140, PMEN_RS13910, PMEN_RS00305, PMEN_RS11430, PMEN_RS00710, PMEN_RS00700, PMEN_RS11435, PMEN_RS00695, PMEN_RS22940, PMEN_RS22920, PMEN_RS17275, PMEN_RS04705